Galactose metabolism in Lentilactobacillus parabuchneri
Subsystem of Lactobacillus parabuchneri strain FAM23282 (Tjmoutinho/Lactobacillus), a genome-scale metabolic model of Lentilactobacillus parabuchneri. It holds 14 reactions and 11 genes.
The model file names no subsystems; reactions are grouped by the subsystem or pathway that their identifiers have in BiGG, VMH, KEGG or MetaCyc, so a group may be only a fragment of its pathway.

reaction | equation | compartment | EC | gene rule | PMID
rxn00214_c: UDPglucose 4-epimerase | UDP-glucose ⇌ UDP-galactose | cytosol | 5.1.3.2 | 152331_._25_._peg_._1789 or 152331_._25_._peg_._2535 | -
rxn00355_c: UTP:alpha-D-galactose-1-phosphate uridylyltransferase | UTP + D-Galactose 1-phosphate ⇌ PPi + UDP-galactose | cytosol | 2.7.7.10 | 152331_._25_._peg_._1790 or 152331_._25_._peg_._2342 | -
rxn02318_c: D-Galactose 6-phosphate ketol-isomerase | 6-Phospho-D-galactose ⇌ D-Tagatose 6-phosphate | cytosol | 5.3.1.26 | 152331_._25_._peg_._1079 | -
rxn02316_c: UTP:D-Tagatose 6-phosphate 1-phosphotransferase | UTP + D-Tagatose 6-phosphate ⇌ UDP + H+ + D-Tagatose 1,6-biphosphate | cytosol | 2.7.1.11 | 152331_._25_._peg_._1503 or 152331_._25_._peg_._1909 | -
rxn02315_c: CTP:D-Tagatose 6-phosphate 1-phosphotransferase | CTP + D-Tagatose 6-phosphate ⇌ H+ + CDP + D-Tagatose 1,6-biphosphate | cytosol | 2.7.1.11 | 152331_._25_._peg_._1503 or 152331_._25_._peg_._1909 | -
rxn02314_c: ATP:D-tagatose-6-phosphate 1-phosphotransferase | ATP + D-Tagatose 6-phosphate ⇌ ADP + H+ + D-Tagatose 1,6-biphosphate | cytosol | 2.7.1.11, 2.7.1.144, 2.7.1.56 | (152331_._25_._peg_._1503 or 152331_._25_._peg_._1909) or 152331_._25_._peg_._1788 | -
rxn02317_c: ITP:D-Tagatose 6-phosphate 1-phosphotransferase | ITP + D-Tagatose 6-phosphate ⇌ H+ + IDP + D-Tagatose 1,6-biphosphate | cytosol | 2.7.1.11 | 152331_._25_._peg_._1503 or 152331_._25_._peg_._1909 | -
rxn00787_c: D-tagatose 1,6-bisphosphate D-glyceraldehyde-3-phosphate-lyase (glycerone-phosphate-forming) | D-Tagatose 1,6-biphosphate ⇌ Glycerone-phosphate + Glyceraldehyde3-phosphate | cytosol | 4.1.2.40 | 152331_._25_._peg_._1502 | -
rxn02596_c: a-galactosidase (stachyose) | H2O + Stachyose → Galactose + Melitose | cytosol | 3.2.1.22 | 152331_._25_._peg_._536 | -
rxn00817_c: melibiose galactohydrolase | H2O + Melibiose ⇌ D-Glucose + Galactose | cytosol | 3.2.1.22 | 152331_._25_._peg_._536 | -
rxn00808_c: ATP:D-galactose 1-phosphotransferase | ATP + Galactose ⇌ ADP + H+ + D-Galactose 1-phosphate | cytosol | 2.7.1.6 | 152331_._25_._peg_._1788 | -
rxn00818_c: Raffinose galactohydrolase | H2O + Melitose → Sucrose + Galactose | cytosol | 3.2.1.22 | 152331_._25_._peg_._536 | -
rxn00575_c: sucrose glucohydrolase | H2O + Sucrose → D-Glucose + D-Fructose | cytosol | 3.2.1.10, 3.2.1.20, 3.2.1.48 | 152331_._25_._peg_._1354 | -
rxn03838_c: rxn03838 | H2O + Manninotriose → Galactose + Melibiose | cytosol | 3.2.1.22 | 152331_._25_._peg_._536 | -

Genes: 152331_._25_._peg_._1503, 152331_._25_._peg_._1909, 152331_._25_._peg_._1788, 152331_._25_._peg_._1789, 152331_._25_._peg_._2535, 152331_._25_._peg_._1502, 152331_._25_._peg_._1354, 152331_._25_._peg_._1079, 152331_._25_._peg_._536, 152331_._25_._peg_._1790, 152331_._25_._peg_._2342